Thiamine metabolism in [Clostridium] sp. AT4 (metagenomic species pangenome msp_0066)
Subsystem of Gut microbiome atlas model msp_0066, a genome-scale metabolic model of [Clostridium] sp. AT4 (metagenomic species pangenome msp_0066). It holds 10 reactions.
The model file names no subsystems; reactions are grouped by the subsystem or pathway that their identifiers have in BiGG, VMH, KEGG or MetaCyc, so a group may be only a fragment of its pathway.

reaction | equation | compartment | EC | gene rule | PMID
rxn02484: ATP:4-amino-5-hydroxymethyl-2-methylpyrimidine 5-phosphotransferase | ATP + Toxopyrimidine → ADP + 4-Amino-5-phosphomethyl-2-methylpyrimidine | cytosol | 2.7.1.49 | - | -
rxn03108: ATP:4-amino-2-methyl-5-phosphomethylpyrimidine phosphotransferase | ATP + 4-Amino-5-phosphomethyl-2-methylpyrimidine ⇌ ADP + 4-Amino-2-methyl-5-diphosphomethylpyrimidine | cytosol | 2.7.4.7 | - | -
rxn02305: 2-Methyl-4-amino-5-hydroxymethylpyrimidine-diphosphate:4-methyl-5- | H+ + 4-Methyl-5--2-phosphoethyl-thiazole + 4-Amino-2-methyl-5-diphosphomethylpyrimidine ⇌ PPi + Thiamine phosphate | cytosol | 2.5.1.3 | - | -
rxn01539: thiamin phosphatase, extracellular | H2O + Thiamine phosphate → Phosphate + H+ + Thiamin | cytosol | 3.1.3.-, 3.1.3.2 | - | -
rxn00440: ATP:thiamin pyrophosphotransferase | ATP + Thiamin → AMP + TPP | cytosol | 2.7.6.2 | - | -
rxn00436: Thiamin diphosphate phosphohydrolase | H2O + TPP → Phosphate + H+ + Thiamine phosphate | cytosol | 3.6.1.15 | - | -
rxn00437: ATP:thiamin pyrophosphotransferase | ATP + TPP ⇌ ADP + Thiamin triphosphate | cytosol | 2.7.4.15, 2.7.6.2 | - | -
rxn03075: ATP:4-methyl-5-(2-hydroxyethyl)-thiazole 2-phosphotransferase | ATP + 4-Methyl-5--2-hydroxyethyl-thiazole → ADP + 4-Methyl-5--2-phosphoethyl-thiazole | cytosol | 2.7.1.50 | - | -
rxn03909: 1-Deoxy-D-xylulose-5-phosphate pyruvate-lyase (carboxylating) | Pyruvate + H+ + Glyceraldehyde3-phosphate → CO2 + 1-deoxy-D-xylulose5-phosphate | cytosol | 2.2.1.7 | - | -
rxn07292: L-cysteine:[ThiI] sulfurtransferase | L-Cysteine + C15811 ⇌ L-Alanine + C15812 | cytosol | 2.8.1.7 | - | -